Lactobacillus taiwanensis strain 601y (Tjmoutinho/Lactobacillus): genome-scale metabolic model of Lactobacillus taiwanensis
File 508451.7.xml in the GitHub repository Tjmoutinho/Lactobacillus.

The model has 854 reactions, 939 metabolites and 403 genes. Metabolites by compartment: cytosol 848, extracellular 91.
The model file names no subsystems; reactions are grouped by the subsystem or pathway that their identifiers have in BiGG, VMH, KEGG or MetaCyc, so a group may be only a fragment of its pathway.

Subsystems (reactions, genes):
- Reactions with no subsystem: 239, 178
- Transport: 95, 66
- Exchange and demand reactions: 92, 0
- Pyrimidine metabolism: 37, 33
- Purine metabolism: 32, 24
- Glycolysis / Gluconeogenesis: 17, 28
- Galactose metabolism: 15, 14
- Porphyrin and chlorophyll metabolism: 15, 1
- Amino sugar and nucleotide sugar metabolism: 14, 12
- Pentose phosphate pathway: 14, 13
- Pantothenate and CoA biosynthesis: 9, 4
- Alanine, aspartate and glutamate metabolism: 9, 8
- Terpenoid backbone biosynthesis: 9, 9
- Starch and sucrose metabolism: 8, 7
- Glycerophospholipid metabolism: 8, 7
- One carbon pool by folate: 8, 5
- Nicotinate and nicotinamide metabolism: 8, 7
- Peptidoglycan biosynthesis: 7, 4
- Lysine biosynthesis: 7, 4
- Glycine, serine and threonine metabolism: 7, 9
- Pentose and glucuronate interconversions: 7, 7
- Naphthalene degradation: 7, 4
- Ubiquinone and other terpenoid-quinone biosynthesis: 7, 1
- Propanoate metabolism: 6, 9
- Primary bile acid biosynthesis: 6, 2
- Arginine and proline metabolism: 6, 4
- Pyruvate metabolism: 6, 8
- Fatty acid elongation: 6, 1
- Fructose and mannose metabolism: 6, 6
- Anthocyanin biosynthesis: 6, 1
- Thiamine metabolism: 6, 5
- Streptomycin biosynthesis: 5, 6
- Tryptophan metabolism: 5, 2
- Vitamin B6 metabolism: 5, 2
- Cysteine and methionine metabolism: 4, 6
- Atrazine degradation: 4, 3
- Retinol metabolism: 4, 4
- Histidine metabolism: 4, 4
- Tyrosine metabolism: 4, 5
- Valine, leucine and isoleucine degradation: 4, 1
- Sphingolipid metabolism: 3, 2
- Geraniol degradation: 3, 1
- Drug metabolism - cytochrome P450: 3, 3
- Glutathione metabolism: 3, 3
- D-Glutamine and D-glutamate metabolism: 3, 3
- Limonene and pinene degradation: 2, 1
- Methane metabolism: 2, 4
- Citrate cycle (TCA cycle): 2, 2
- Ascorbate and aldarate metabolism: 2, 2
- Taurine and hypotaurine metabolism: 2, 3
- Phenylalanine metabolism: 2, 2
- Fatty Acid Degradation: 2, 4
- Steroid biosynthesis: 2, 1
- Riboflavin metabolism: 2, 1
- Carbon fixation in photosynthetic organisms: 2, 2
- Ether lipid metabolism: 2, 1
- Polycyclic aromatic hydrocarbon degradation: 2, 1
- Chloroalkane and chloroalkene degradation: 2, 3
- D-Alanine metabolism: 2, 2
- Carotenoid biosynthesis: 2, 2
- Glycosphingolipid biosynthesis - ganglio series: 2, 2
- Folate biosynthesis: 2, 1
- superpathway of chorismate metabolism: 2, 0
- glycine betaine biosynthesis IV (from glycine): 2, 0
- Fatty acid biosynthesis: 2, 0
- S-adenosyl-L-methionine cycle I: 1, 1
- (aminomethyl)phosphonate degradation: 1, 1
- beta-Alanine metabolism: 1, 1
- Phosphonate and phosphinate metabolism: 1, 1
- pyruvate fermentation to opines: 1, 1
- L-proline biosynthesis II (from arginine): 1, 2
- poly(ribitol phosphate) wall teichoic acid biosynthesis I (B. subtilis): 1, 1
- fructan biosynthesis: 1, 1
- glycerol degradation I: 1, 1
- citrate lyase activation: 1, 1
- Clavulanic acid biosynthesis: 1, 1
- Synthesis and degradation of ketone bodies: 1, 1
- succinoglycan biosynthesis: 1, 1
- Lysine degradation: 1, 0
- Flavone and flavonol biosynthesis: 1, 1
- Butanoate metabolism: 1, 1
- rubber biosynthesis: 1, 1
- Nitrogen metabolism: 1, 1
- sophoraflavanone G biosynthesis: 1, 1
- glycerol degradation V: 1, 3
- heterolactic fermentation: 1, 1
- ATP biosynthesis: 1, 5
- Lipopolysaccharide biosynthesis: 1, 1
- superpathway of methylglyoxal degradation: 1, 1
- aerobic respiration I (cytochrome c): 1, 1
- dibenzothiophene desulfurization: 1, 1
- lactose degradation II: 1, 1
- Cyanoamino acid metabolism: 1, 1
- ophiobolin F biosynthesis: 1, 1
- Metabolism of xenobiotics by cytochrome P450: 1, 3
- L-lysine biosynthesis V: 1, 1
- Glycerolipid metabolism: 1, 3
- Drug metabolism - other enzymes: 1, 1
- C5-Branched dibasic acid metabolism: 1, 1
- sedoheptulose bisphosphate bypass: 1, 3
- pentose phosphate pathway (oxidative branch) I: 1, 1
- superpathway of pentose and pentitol degradation: 1, 2
- enterobacterial common antigen biosynthesis: 1, 0
- L-isoleucine degradation I: 1, 0
- L-leucine degradation I: 1, 0
- Benzoate degradation: 1, 0

Biomass reaction GramPositiveBiomass auto biomass: 41.2914 ATP + 0.00793966 NAD + 0.00793966 NADP + 0.00793966 CoA + 0.00793966 FAD + 0.00793966 Pyridoxal phosphate + 0.00793966 S-Adenosyl-L-methionine + 0.261005 L-Glutamate + 0.00793966 Heme + 0.00793966 Mn2+ + 0.409331 Glycine + 0.00793966 Zn2+ + 0.267561 L-Alanine + 0.0424026 GTP + 0.323695 L-Lysine + 0.148326 L-Aspartate + 0.00793966 GSH + 0.00793966 Sulfate + 0.193398 L-Arginine + 0.0261242 CTP + 0.261005 L-Glutamine + 0.216753 L-Serine + 0.00793966 TPP + 0.00793966 Cu2+ + 0.113498 L-Methionine + 0.0282247 UTP + 0.00793966 Ca2+ + 0.0544956 L-Tryptophan + 0.176189 L-Phenylalanine + 41.257 H+ + 0.11104 L-Tyrosine + 0.056954 L-Cysteine + 0.00793966 Tetrahydrofolate + 0.00793966 Cl- + 0.34746 L-Leucine + 0.0177636 dATP + 0.00793966 Putrescine + 0.0819482 L-Histidine + 0.161028 L-Proline + 0.148326 L-Asparagine + 0.00793966 Co2+ + 0.307716 L-Valine + 0.186842 L-Threonine + 0.00793966 Calomide + 0.00793966 10-Formyltetrahydrofolate + 0.00793966 K+ + 0.00793966 Riboflavin + 0.00911428 dGTP + 0.00793966 Mg + 0.00793966 Spermidine + 0.270429 L-Isoleucine + 0.00793966 5-Methyltetrahydrofolate + 0.00911428 dCTP + 0.0177636 TTP + 0.00793966 Siroheme + 0.00180606 Bactoprenyl diphosphate + 0.00793966 Fe2+ + 0.00793966 fe3 + 0.00180606 tcam + 0.00793966 ACP + 0.00793966 2-Demethylmenaquinone 8 + 0.00793966 Menaquinone 8 + 0.00858713 phosphatidylethanolamine dioctadecanoyl + 0.00858713 Phosphatidylglycerol dioctadecanoyl + 0.00793966 Ubiquinone-8 + 0.00180606 Peptidoglycan polymer (n subunits) + 0.00180606 glycerol teichoic acid (n=45), linked, unsubstituted + 0.00180606 glycerol teichoic acid (n=45), linked, D-ala substituted + 0.00180606 glycerol teichoic acid (n=45), linked, glucose substituted + 0.00858713 Diisoheptadecanoylphosphatidylethanolamine + 0.00858713 Dianteisoheptadecanoylphosphatidylethanolamine + 0.00858713 Diisoheptadecanoylphosphatidylglycerol + 0.00858713 Dianteisoheptadecanoylphosphatidylglycerol + 0.00180606 Stearoyllipoteichoic acid (n=24), linked, unsubstituted + 0.00180606 Isoheptadecanoyllipoteichoic acid (n=24), linked, unsubstituted + 0.00180606 Anteisoheptadecanoyllipoteichoic acid (n=24), linked, unsubstituted + 0.00180606 Stearoyllipoteichoic acid (n=24), linked, glucose substituted + 0.00180606 Isoheptadecanoyllipoteichoic acid (n=24), linked, glucose substituted + 0.00180606 Anteisoheptadecanoyllipoteichoic acid (n=24), linked, glucose substituted + 0.00180606 Stearoyllipoteichoic acid (n=24), linked, N-acetyl-D-glucosamine + 0.00180606 Isoheptadecanoyllipoteichoic acid (n=24), linked, N-acetyl-D-glucosamine + 0.00180606 Anteisoheptadecanoyllipoteichoic acid (n=24), linked, N-acetyl-D-glucosamine + 0.00180606 Stearoyllipoteichoic acid (n=24), linked, D-alanine substituted + 0.00180606 Isoheptadecanoyllipoteichoic acid (n=24), linked, D-alanine substituted + 0.00180606 Anteisoheptadecanoyllipoteichoic acid (n=24), linked, D-alanine substituted + 0.00858713 Stearoylcardiolipin (B. subtilis) + 0.00858713 Isoheptadecanoylcardiolipin (B. subtilis) + 0.00858713 Anteisoheptadecanoylcardiolipin (B. subtilis) + Protein biosynthesis + DNA replication + RNA transcription => 45.354 H2O + 41.257 ADP + 41.2491 Phosphate + 0.184902 PPi + 0.00793966 Dimethylbenzimidazole + 0.00793966 Cobinamide + Biomass + 0.00793966 apo-ACP + 0.00722423 Peptidoglycan polymer (n-1 subunits)